One subsystem of blankName (JBiaggi/GECKO), a genome-scale metabolic model of Yarrowia lipolytica CLIB122: 151 reactions and 1 gene.

1. raffinose invertase
   raffinose [extracellular] + 73.4131 prot_Q6C2U0 [cytoplasm] → melibiose [extracellular] + D-fructose [extracellular]
   Genes: YALI0F05192g

Boundary reactions, extracellular, leaves the system: (1-3)-beta-D-glucan; (R)-lactate; (R)-mevalonate; (S)-lactate; 2-isopropylmalate; carbon dioxide; citrate; L-glycine; L-alanine; L-arabinitol; L-asparagine; L-aspartate; L-glutamate; L-lysine; L-serine; L-threonine; myo-inositol; palmitate; stearate; succinate; urea.

Boundary reactions, extracellular, closed by default: (R)-carnitine; (R)-pantothenate; (R,R)-2,3-butanediol; (S)-malate; 1-(sn-glycero-3-phospho)-1D-myo-inositol; 1-acylglycerophosphocholine; 2'-deoxyadenosine; 2'-deoxyguanosine; 2'-deoxyinosine; 2'-deoxyuridine; 2-oxoglutarate; 4-aminobenzoate; 5-aminolevulinate; 5-formyltetrahydrofolic acid; 7,8-diaminononanoate; 8-amino-7-oxononanoate; 9H-xanthine; acetaldehyde; acetate; adenine; adenosine 3',5'-bismonophosphate; adenosine; allantoate; allantoin; trehalose; alpha-D-glucosamine 6-phosphate; bicarbonate; biotin; choline; cytidine; cytosine; D-arabinose; D-fructose; D-galactose; D-galacturonate; D-glucitol; D-glucose; D-mannose; D-ribose; D-xylose; decanoate; deoxycytidine; dTTP; episterol; ergosterol; ethanol; ethanolamine; fecosterol; FMN; folate; formate; fumarate; gamma-aminobutyrate; glutathione disulfide; glutathione; glycolaldehyde; glyoxylate; guanine; guanosine; hexadecanal; hypoxanthine; inosine; iron; isoamyl acetate; isoamylol; L-arabinose; L-arginine; L-cysteine; L-glucitol; L-glutamine; L-histidine; L-homoserine; L-isoleucine; L-leucine; L-methionine; L-phenylalanine; L-proline; L-sorbose; L-tryptophan; L-tyrosine; L-valine; lanosterol; laurate; maltose; nicotinate; NMN; octanoate; ornithine; oxaloacetate; palmitoleate; pectin; potassium_K.H; putrescine; pyridoxine; pyruvate; riboflavin; S-adenosyl-L-methionine; S-methyl-L-methionine; sn-glycero-3-phosphocholine; sodium_Na.H; spermidine; spermine; sucrose; sulphite; taurine; TDP; thiamine; TMP; thymidine; uracil; uridine; xanthosine; xylitol; zymosterol; 14-demethyllanosterol; ergosta-5,7,22,24(28)-tetraen-3beta-ol; butyrate; hexanoate; oleate; myristate; raffinose; melibiose.

Boundary reactions, extracellular, both ways: ammonium; H+_p+1; phosphate; sulphate; H2O.

Boundary reactions, extracellular, enters the system: glycerol; oxygen.

Subsystem: Exchange